Transport in Komagataella phaffii GS115 (part 5 of 29)
Subsystem of modelPP_SOD (edkerk/pcSecYeastSpecies), a genome-scale metabolic model of Komagataella phaffii GS115. It holds 6211 reactions and 186 genes.
The model file names no subsystems; reactions are grouped by the subsystem or pathway that their identifiers have in BiGG, VMH, KEGG or MetaCyc, so a group may be only a fragment of its pathway.

1110. PAS_c121_0002_M8_COPII_common_ERGLA_Sec12p_Sar1p_Sec23p_Sec24p_Erv29p COPII formation
   PAS_c121_0002_M8_COP_coated [endoplasmic reticulum] → PAS_c121_0002_M8_COP_coated [cytoplasm]

1111. PAS_c121_0002_M8_COPII_common_ERGLA_Ypt1p_Uso1p_bug1p_Bet3p_Bet5p_Trs20p_Trs23p_Trs31p_Trs33p COPII fusion
   H2O [cytoplasm] + GTP [cytoplasm] + PAS_c121_0002_M8_COP_coated [cytoplasm] → H+ [cytoplasm] + Phosphate [cytoplasm] + GDP [cytoplasm] + PAS_c121_0002_M8 [Golgi]

1112. PAS c121 0002 M8 GNG G4 mature GLER COPI formation Arf1p Gea2p Rer1p Erd2p Cop1p Sec26p Sec27p Sec21p Ret2p Sec28p Ret3p
   2 H2O [cytoplasm] + 2 GTP [cytoplasm] + PAS_c121_0002_M8_GNG_G4_mature [Golgi] → 2 H+ [cytoplasm] + 2 Phosphate [cytoplasm] + 2 GDP [cytoplasm] + PAS_c121_0002_M8_GNG_G4_mature_COPI_G1 [cytoplasm]

1113. PAS c121 0002 M8 GNG G4 mature GLER COPI uncoating and fission Rer1p Ret2p Cop1p Sec27p Sec21p Bet1p
   PAS_c121_0002_M8_GNG_G4_mature_COPI_G1 [cytoplasm] → PAS_c121_0002_mature [endoplasmic reticulum]

1114. PAS_c121_0002_M8_GNG_G4_mature_GLER3_final demand
   PAS_c121_0002_mature [endoplasmic reticulum] → PAS_c121_0002_folding [endoplasmic reticulum membrane]

1115. G13MT_no_1_fwd_complex_formation
   PAS_c121_0002_folding [endoplasmic reticulum membrane] → G13MT_no_1_fwd_complex [cytoplasm]

1116. G16MT_no_1_fwd_complex_formation
   PAS_c121_0002_folding [endoplasmic reticulum membrane] → G16MT_no_1_fwd_complex [cytoplasm]

1117. PAS_chr1-1_0002_Post_translation_PSTA_sec_BIP_NEFS_complex
   22 H2O [cytoplasm] + 22 ATP [cytoplasm] + PAS_chr1-1_0002_translocate_3 [cytoplasm] → 22 H+ [cytoplasm] + 22 Phosphate [cytoplasm] + 22 ADP [cytoplasm] + PAS_chr1-1_0002 [endoplasmic reticulum]

1118. PAS_chr1-1_0002_Signal peptidase
   H2O [cytoplasm] + PAS_chr1-1_0002_translocate_3 [cytoplasm] → PAS_chr1-1_0002 [endoplasmic reticulum] + PAS_chr1-1_0002_sp [endoplasmic reticulum]

1119. PAS_chr1-1_0002_export sp to cytosol
   PAS_chr1-1_0002_sp [endoplasmic reticulum] → PAS_chr1-1_0002_sp [cytoplasm]

1120. PAS_chr1-1_0002_Survaliancecplx formation of misfoled protein_Yos9p_Hrd1p_Hrd3p
   8 Ubiquitin_for_Transfer [cytoplasm] + PAS_chr1-1_0002_misf_G5 [endoplasmic reticulum] → 8 Ubiquitin [cytoplasm] + PAS_chr1-1_0002_misf_G6 [cytoplasm]

1121. PAS_chr1-1_0002_COPII_common_ERGLA_Sec12p_Sar1p_Sec23p_Sec24p_Erv29p COPII formation
   PAS_chr1-1_0002_COP_coated [endoplasmic reticulum] → PAS_chr1-1_0002_COP_coated [cytoplasm]

1122. PAS_chr1-1_0002_COPII_common_ERGLA_Ypt1p_Uso1p_bug1p_Bet3p_Bet5p_Trs20p_Trs23p_Trs31p_Trs33p COPII fusion
   H2O [cytoplasm] + GTP [cytoplasm] + PAS_chr1-1_0002_COP_coated [cytoplasm] → H+ [cytoplasm] + Phosphate [cytoplasm] + GDP [cytoplasm] + PAS_chr1-1_0002 [Golgi]

1123. PAS chr1-1 0002 mature LDSV Arf1p Sec3p Sec5p Sec6p Sec8p Sec10p Sec15p Exo70p Exo84p Sec4p Chc1p Clc1p
   H2O [cytoplasm] + GTP [cytoplasm] + PAS_chr1-1_0002_mature [Golgi] → H+ [cytoplasm] + Phosphate [cytoplasm] + GDP [cytoplasm] + PAS_chr1-1_0002_folding [cell envelope]

1124. ATPS_no_1_fwd_complex_formation
   PAS_chr1-1_0002_folding [cell envelope] → ATPS_no_1_fwd_complex [cytoplasm]

1125. NTP1_no_3_fwd_complex_formation
   PAS_chr1-1_0002_folding [cell envelope] → NTP1_no_3_fwd_complex [cytoplasm]

1126. PAS_chr1-1_0009 Signal peptidase
   H2O [cytoplasm] + PAS_chr1-1_0009_translocate_3 [cytoplasm] → PAS_chr1-1_0009 [endoplasmic reticulum] + PAS_chr1-1_0009_sp [endoplasmic reticulum]

1127. PAS_chr1-1_0009_export sp to cytosol
   PAS_chr1-1_0009_sp [endoplasmic reticulum] → PAS_chr1-1_0009_sp [cytoplasm]

1128. PAS chr1-1 0009 M9 ERADM sec Sbh1p Sss1p Ssh1p Cdc48p Ubx2p Ufd1p Npl4p complex
   8 Ubiquitin_for_Transfer [cytoplasm] + PAS_chr1-1_0009_M9_misf_G5 [endoplasmic reticulum] → 8 Ubiquitin [cytoplasm] + PAS_chr1-1_0009_M9_misf_G6 [cytoplasm]

1129. PAS chr1-1 0009 M9 ERAD sec Dsk2p Rad23p Png1p Uba1p complex
   PAS_chr1-1_0009_M9_misf_G6 [cytoplasm] → 4 N-Acetyl-D-glucosamine 1-phosphate [cytoplasm] + 14 D-Mannose [endoplasmic reticulum] + PAS_chr1-1_0009_misfolding [cytoplasm]

1130. PAS_chr1-1_0009_M8_COPII_common_ERGLA_Sec12p_Sar1p_Sec23p_Sec24p_Erv29p COPII formation
   PAS_chr1-1_0009_M8_COP_coated [endoplasmic reticulum] → PAS_chr1-1_0009_M8_COP_coated [cytoplasm]

1131. PAS_chr1-1_0009_M8_COPII_common_ERGLA_Ypt1p_Uso1p_bug1p_Bet3p_Bet5p_Trs20p_Trs23p_Trs31p_Trs33p COPII fusion
   H2O [cytoplasm] + GTP [cytoplasm] + PAS_chr1-1_0009_M8_COP_coated [cytoplasm] → H+ [cytoplasm] + Phosphate [cytoplasm] + GDP [cytoplasm] + PAS_chr1-1_0009_M8 [Golgi]

1132. PAS chr1-1 0009 M8 GNG G4 mature GLER COPI formation Arf1p Gea2p Rer1p Erd2p Cop1p Sec26p Sec27p Sec21p Ret2p Sec28p Ret3p
   2 H2O [cytoplasm] + 2 GTP [cytoplasm] + PAS_chr1-1_0009_M8_GNG_G4_mature [Golgi] → 2 H+ [cytoplasm] + 2 Phosphate [cytoplasm] + 2 GDP [cytoplasm] + PAS_chr1-1_0009_M8_GNG_G4_mature_COPI_G1 [cytoplasm]

1133. PAS chr1-1 0009 M8 GNG G4 mature GLER COPI uncoating and fission Rer1p Ret2p Cop1p Sec27p Sec21p Bet1p
   PAS_chr1-1_0009_M8_GNG_G4_mature_COPI_G1 [cytoplasm] → PAS_chr1-1_0009_mature [endoplasmic reticulum]

1134. PAS_chr1-1_0009_M8_GNG_G4_mature_GLER3_final demand
   PAS_chr1-1_0009_mature [endoplasmic reticulum] → PAS_chr1-1_0009_folding [endoplasmic reticulum membrane]

1135. plbpc_ppe2_no_2_fwd_complex_formation
   PAS_chr1-1_0009_folding [endoplasmic reticulum membrane] → plbpc_ppe2_no_2_fwd_complex [cytoplasm]

1136. LPASE_no_1_fwd_complex_formation
   PAS_chr1-1_0009_folding [endoplasmic reticulum membrane] → LPASE_no_1_fwd_complex [cytoplasm]

1137. lplipa2_no_2_fwd_complex_formation
   PAS_chr1-1_0009_folding [endoplasmic reticulum membrane] → lplipa2_no_2_fwd_complex [cytoplasm]

1138. PAS_chr1-1_0013_Post_translation_PSTA_sec_BIP_NEFS_complex
   14 H2O [cytoplasm] + 14 ATP [cytoplasm] + PAS_chr1-1_0013_translocate_3 [cytoplasm] → 14 H+ [cytoplasm] + 14 Phosphate [cytoplasm] + 14 ADP [cytoplasm] + PAS_chr1-1_0013 [endoplasmic reticulum]

1139. PAS_chr1-1_0013_Signal peptidase
   H2O [cytoplasm] + PAS_chr1-1_0013_translocate_3 [cytoplasm] → PAS_chr1-1_0013 [endoplasmic reticulum] + PAS_chr1-1_0013_sp [endoplasmic reticulum]

1140. PAS_chr1-1_0013_export sp to cytosol
   PAS_chr1-1_0013_sp [endoplasmic reticulum] → PAS_chr1-1_0013_sp [cytoplasm]

1141. PAS_chr1-1_0013_ERADM_sec_Sbh1p_Sss1p_Ssh1p_Cdc48p_Ubx2p_Ufd1p_Npl4p_complex
   8 Ubiquitin_for_Transfer [cytoplasm] + PAS_chr1-1_0013_misf_G5 [endoplasmic reticulum] → 8 Ubiquitin [cytoplasm] + PAS_chr1-1_0013_misf_G6 [cytoplasm]

1142. PAS_chr1-1_0013_COPII_common_ERGLA_Sec12p_Sar1p_Sec23p_Sec24p_Erv29p COPII formation
   PAS_chr1-1_0013_COP_coated [endoplasmic reticulum] → PAS_chr1-1_0013_COP_coated [cytoplasm]

1143. PAS_chr1-1_0013_COPII_common_ERGLA_Ypt1p_Uso1p_bug1p_Bet3p_Bet5p_Trs20p_Trs23p_Trs31p_Trs33p COPII fusion
   H2O [cytoplasm] + GTP [cytoplasm] + PAS_chr1-1_0013_COP_coated [cytoplasm] → H+ [cytoplasm] + Phosphate [cytoplasm] + GDP [cytoplasm] + PAS_chr1-1_0013 [Golgi]

1144. PAS chr1-1 0013 mature GLER COPI formation Arf1p Gea2p Rer1p Erd2p Cop1p Sec26p Sec27p Sec21p Ret2p Sec28p Ret3p
   2 H2O [cytoplasm] + 2 GTP [cytoplasm] + PAS_chr1-1_0013_mature [Golgi] → 2 H+ [cytoplasm] + 2 Phosphate [cytoplasm] + 2 GDP [cytoplasm] + PAS_chr1-1_0013_mature_COPI_G1 [cytoplasm]

1145. PAS chr1-1 0013 mature GLER COPI uncoating and fission Rer1p Ret2p Cop1p Sec27p Sec21p Bet1p
   PAS_chr1-1_0013_mature_COPI_G1 [cytoplasm] → PAS_chr1-1_0013_mature [endoplasmic reticulum]

1146. PAS_chr1-1_0013_mature_GLER3_final demand
   PAS_chr1-1_0013_mature [endoplasmic reticulum] → PAS_chr1-1_0013_folding [endoplasmic reticulum membrane]

1147. CER8DS16_no_1_fwd_complex_formation
   PAS_chr1-1_0013_folding [endoplasmic reticulum membrane] → CER8DS16_no_1_fwd_complex [cytoplasm]

1148. CER8DS18_no_1_fwd_complex_formation
   PAS_chr1-1_0013_folding [endoplasmic reticulum membrane] → CER8DS18_no_1_fwd_complex [cytoplasm]

1149. CER8DS2d16_no_1_fwd_complex_formation
   PAS_chr1-1_0013_folding [endoplasmic reticulum membrane] → CER8DS2d16_no_1_fwd_complex [cytoplasm]

1150. CER8DS2d18_no_1_fwd_complex_formation
   PAS_chr1-1_0013_folding [endoplasmic reticulum membrane] → CER8DS2d18_no_1_fwd_complex [cytoplasm]

1151. PAS_chr1-1_0028_Post_translation_PSTA_sec_BIP_NEFS_complex
   13 H2O [cytoplasm] + 13 ATP [cytoplasm] + PAS_chr1-1_0028_translocate_3 [cytoplasm] → 13 H+ [cytoplasm] + 13 Phosphate [cytoplasm] + 13 ADP [cytoplasm] + PAS_chr1-1_0028 [endoplasmic reticulum]

1152. PAS_chr1-1_0028_Signal peptidase
   H2O [cytoplasm] + PAS_chr1-1_0028_translocate_3 [cytoplasm] → PAS_chr1-1_0028 [endoplasmic reticulum] + PAS_chr1-1_0028_sp [endoplasmic reticulum]

1153. PAS_chr1-1_0028_export sp to cytosol
   PAS_chr1-1_0028_sp [endoplasmic reticulum] → PAS_chr1-1_0028_sp [cytoplasm]

1154. PAS_chr1-1_0028_Survaliancecplx formation of misfoled protein_Yos9p_Hrd1p_Hrd3p
   8 Ubiquitin_for_Transfer [cytoplasm] + PAS_chr1-1_0028_misf_G5 [endoplasmic reticulum] → 8 Ubiquitin [cytoplasm] + PAS_chr1-1_0028_misf_G6 [cytoplasm]

1155. PAS_chr1-1_0028_COPII_common_ERGLA_Sec12p_Sar1p_Sec23p_Sec24p_Erv29p COPII formation
   PAS_chr1-1_0028_COP_coated [endoplasmic reticulum] → PAS_chr1-1_0028_COP_coated [cytoplasm]

1156. PAS_chr1-1_0028_COPII_common_ERGLA_Ypt1p_Uso1p_bug1p_Bet3p_Bet5p_Trs20p_Trs23p_Trs31p_Trs33p COPII fusion
   H2O [cytoplasm] + GTP [cytoplasm] + PAS_chr1-1_0028_COP_coated [cytoplasm] → H+ [cytoplasm] + Phosphate [cytoplasm] + GDP [cytoplasm] + PAS_chr1-1_0028 [Golgi]

1157. PAS_chr1-1_0028_mature_Direct vacuol transit pathway_Apl6p_Aps3p_Apm3p_Apl5p_Vam3p_Clc1p_Chc1p_Arf1p_Swa2p_Vps1p
   4 H2O [cytoplasm] + 4 GTP [cytoplasm] + PAS_chr1-1_0028_mature [Golgi] → 4 H+ [cytoplasm] + 4 Phosphate [cytoplasm] + 4 GDP [cytoplasm] + PAS_chr1-1_0028_folding [vacuolar membrane]

1158. GALt2_no_2_fwd_complex_formation
   PAS_chr1-1_0028_folding [vacuolar membrane] → GALt2_no_2_fwd_complex [cytoplasm]

1159. GLCt1_no_2_fwd_complex_formation
   PAS_chr1-1_0028_folding [vacuolar membrane] → GLCt1_no_2_fwd_complex [cytoplasm]

1160. GLUt2r_no_5_fwd_complex_formation
   PAS_chr1-1_0028_folding [vacuolar membrane] → GLUt2r_no_5_fwd_complex [cytoplasm]

1161. GLUt2r_no_5_rvs_complex_formation
   PAS_chr1-1_0028_folding [vacuolar membrane] → GLUt2r_no_5_rvs_complex [cytoplasm]

1162. PAS_chr1-1_0030_Post_translation_PSTA_sec_BIP_NEFS_complex
   15 H2O [cytoplasm] + 15 ATP [cytoplasm] + PAS_chr1-1_0030_translocate_3 [cytoplasm] → 15 H+ [cytoplasm] + 15 Phosphate [cytoplasm] + 15 ADP [cytoplasm] + PAS_chr1-1_0030 [endoplasmic reticulum]

1163. PAS_chr1-1_0030_Signal peptidase
   H2O [cytoplasm] + PAS_chr1-1_0030_translocate_3 [cytoplasm] → PAS_chr1-1_0030 [endoplasmic reticulum] + PAS_chr1-1_0030_sp [endoplasmic reticulum]

1164. PAS_chr1-1_0030_export sp to cytosol
   PAS_chr1-1_0030_sp [endoplasmic reticulum] → PAS_chr1-1_0030_sp [cytoplasm]

1165. PAS_chr1-1_0030_M9_Survaliancecplx formation of misfoled protein_Yos9p_Hrd1p_Hrd3p
   8 Ubiquitin_for_Transfer [cytoplasm] + PAS_chr1-1_0030_M9_misf_G5 [endoplasmic reticulum] → 8 Ubiquitin [cytoplasm] + PAS_chr1-1_0030_M9_misf_G6 [cytoplasm]

1166. PAS chr1-1 0030 M9 ERAD sec Dsk2p Rad23p Png1p Uba1p complex
   PAS_chr1-1_0030_M9_misf_G6 [cytoplasm] → 2 N-Acetyl-D-glucosamine 1-phosphate [cytoplasm] + 7 D-Mannose [endoplasmic reticulum] + PAS_chr1-1_0030_misfolding [cytoplasm]

1167. PAS_chr1-1_0030_M8_COPII_common_ERGLA_Sec12p_Sar1p_Sec23p_Sec24p_Erv29p COPII formation
   PAS_chr1-1_0030_M8_COP_coated [endoplasmic reticulum] → PAS_chr1-1_0030_M8_COP_coated [cytoplasm]

1168. PAS_chr1-1_0030_M8_COPII_common_ERGLA_Ypt1p_Uso1p_bug1p_Bet3p_Bet5p_Trs20p_Trs23p_Trs31p_Trs33p COPII fusion
   H2O [cytoplasm] + GTP [cytoplasm] + PAS_chr1-1_0030_M8_COP_coated [cytoplasm] → H+ [cytoplasm] + Phosphate [cytoplasm] + GDP [cytoplasm] + PAS_chr1-1_0030_M8 [Golgi]

1169. PAS chr1-1 0030 M8 GNG G4 mature LDSV Arf1p Sec3p Sec5p Sec6p Sec8p Sec10p Sec15p Exo70p Exo84p Sec4p Chc1p Clc1p
   H2O [cytoplasm] + GTP [cytoplasm] + PAS_chr1-1_0030_M8_GNG_G4_mature [Golgi] → H+ [cytoplasm] + Phosphate [cytoplasm] + GDP [cytoplasm] + PAS_chr1-1_0030_folding [cell envelope]

1170. ALAt2r_no_4_fwd_complex_formation
   PAS_chr1-1_0030_folding [cell envelope] → ALAt2r_no_4_fwd_complex [cytoplasm]

1171. ALAt2r_no_4_rvs_complex_formation
   PAS_chr1-1_0030_folding [cell envelope] → ALAt2r_no_4_rvs_complex [cytoplasm]

1172. ARGt2r_no_2_fwd_complex_formation
   PAS_chr1-1_0030_folding [cell envelope] → ARGt2r_no_2_fwd_complex [cytoplasm]

1173. ARGt2r_no_2_rvs_complex_formation
   PAS_chr1-1_0030_folding [cell envelope] → ARGt2r_no_2_rvs_complex [cytoplasm]

1174. ASNt2r_no_4_fwd_complex_formation
   PAS_chr1-1_0030_folding [cell envelope] → ASNt2r_no_4_fwd_complex [cytoplasm]

1175. ASNt2r_no_4_rvs_complex_formation
   PAS_chr1-1_0030_folding [cell envelope] → ASNt2r_no_4_rvs_complex [cytoplasm]

1176. ASPt2r_no_3_fwd_complex_formation
   PAS_chr1-1_0030_folding [cell envelope] → ASPt2r_no_3_fwd_complex [cytoplasm]

1177. ASPt2r_no_3_rvs_complex_formation
   PAS_chr1-1_0030_folding [cell envelope] → ASPt2r_no_3_rvs_complex [cytoplasm]

1178. CYSt2r_no_3_fwd_complex_formation
   PAS_chr1-1_0030_folding [cell envelope] → CYSt2r_no_3_fwd_complex [cytoplasm]

1179. CYSt2r_no_3_rvs_complex_formation
   PAS_chr1-1_0030_folding [cell envelope] → CYSt2r_no_3_rvs_complex [cytoplasm]

1180. GLNt2r_no_4_fwd_complex_formation
   PAS_chr1-1_0030_folding [cell envelope] → GLNt2r_no_4_fwd_complex [cytoplasm]

1181. GLNt2r_no_4_rvs_complex_formation
   PAS_chr1-1_0030_folding [cell envelope] → GLNt2r_no_4_rvs_complex [cytoplasm]

1182. GLUt2r_no_4_fwd_complex_formation
   PAS_chr1-1_0030_folding [cell envelope] → GLUt2r_no_4_fwd_complex [cytoplasm]

1183. GLUt2r_no_4_rvs_complex_formation
   PAS_chr1-1_0030_folding [cell envelope] → GLUt2r_no_4_rvs_complex [cytoplasm]

1184. GLYt2r_no_4_fwd_complex_formation
   PAS_chr1-1_0030_folding [cell envelope] → GLYt2r_no_4_fwd_complex [cytoplasm]

1185. GLYt2r_no_4_rvs_complex_formation
   PAS_chr1-1_0030_folding [cell envelope] → GLYt2r_no_4_rvs_complex [cytoplasm]

1186. HISt2r_no_3_fwd_complex_formation
   PAS_chr1-1_0030_folding [cell envelope] → HISt2r_no_3_fwd_complex [cytoplasm]

1187. HISt2r_no_3_rvs_complex_formation
   PAS_chr1-1_0030_folding [cell envelope] → HISt2r_no_3_rvs_complex [cytoplasm]

1188. ILEt2r_no_2_fwd_complex_formation
   PAS_chr1-1_0030_folding [cell envelope] → ILEt2r_no_2_fwd_complex [cytoplasm]

1189. ILEt2r_no_2_rvs_complex_formation
   PAS_chr1-1_0030_folding [cell envelope] → ILEt2r_no_2_rvs_complex [cytoplasm]

1190. LEUt2r_no_3_fwd_complex_formation
   PAS_chr1-1_0030_folding [cell envelope] → LEUt2r_no_3_fwd_complex [cytoplasm]

1191. LEUt2r_no_3_rvs_complex_formation
   PAS_chr1-1_0030_folding [cell envelope] → LEUt2r_no_3_rvs_complex [cytoplasm]

1192. LYSt2r_no_1_fwd_complex_formation
   PAS_chr1-1_0030_folding [cell envelope] → LYSt2r_no_1_fwd_complex [cytoplasm]

1193. LYSt2r_no_1_rvs_complex_formation
   PAS_chr1-1_0030_folding [cell envelope] → LYSt2r_no_1_rvs_complex [cytoplasm]

1194. METt2r_no_5_fwd_complex_formation
   PAS_chr1-1_0030_folding [cell envelope] → METt2r_no_5_fwd_complex [cytoplasm]

1195. METt2r_no_5_rvs_complex_formation
   PAS_chr1-1_0030_folding [cell envelope] → METt2r_no_5_rvs_complex [cytoplasm]

1196. ORNt2r_no_1_fwd_complex_formation
   PAS_chr1-1_0030_folding [cell envelope] → ORNt2r_no_1_fwd_complex [cytoplasm]

1197. ORNt2r_no_1_rvs_complex_formation
   PAS_chr1-1_0030_folding [cell envelope] → ORNt2r_no_1_rvs_complex [cytoplasm]

1198. PHEt2r_no_2_fwd_complex_formation
   PAS_chr1-1_0030_folding [cell envelope] → PHEt2r_no_2_fwd_complex [cytoplasm]

1199. PHEt2r_no_2_rvs_complex_formation
   PAS_chr1-1_0030_folding [cell envelope] → PHEt2r_no_2_rvs_complex [cytoplasm]

1200. PROt2r_no_2_fwd_complex_formation
   PAS_chr1-1_0030_folding [cell envelope] → PROt2r_no_2_fwd_complex [cytoplasm]

1201. PROt2r_no_2_rvs_complex_formation
   PAS_chr1-1_0030_folding [cell envelope] → PROt2r_no_2_rvs_complex [cytoplasm]

1202. SERt2r_no_5_fwd_complex_formation
   PAS_chr1-1_0030_folding [cell envelope] → SERt2r_no_5_fwd_complex [cytoplasm]

1203. SERt2r_no_5_rvs_complex_formation
   PAS_chr1-1_0030_folding [cell envelope] → SERt2r_no_5_rvs_complex [cytoplasm]

1204. THRt2r_no_3_fwd_complex_formation
   PAS_chr1-1_0030_folding [cell envelope] → THRt2r_no_3_fwd_complex [cytoplasm]

1205. THRt2r_no_3_rvs_complex_formation
   PAS_chr1-1_0030_folding [cell envelope] → THRt2r_no_3_rvs_complex [cytoplasm]

1206. TRPt2r_no_2_fwd_complex_formation
   PAS_chr1-1_0030_folding [cell envelope] → TRPt2r_no_2_fwd_complex [cytoplasm]

1207. TRPt2r_no_2_rvs_complex_formation
   PAS_chr1-1_0030_folding [cell envelope] → TRPt2r_no_2_rvs_complex [cytoplasm]

1208. TYRt2r_no_2_fwd_complex_formation
   PAS_chr1-1_0030_folding [cell envelope] → TYRt2r_no_2_fwd_complex [cytoplasm]

1209. TYRt2r_no_2_rvs_complex_formation
   PAS_chr1-1_0030_folding [cell envelope] → TYRt2r_no_2_rvs_complex [cytoplasm]

1210. VALt2r_no_2_fwd_complex_formation
   PAS_chr1-1_0030_folding [cell envelope] → VALt2r_no_2_fwd_complex [cytoplasm]

1211. VALt2r_no_2_rvs_complex_formation
   PAS_chr1-1_0030_folding [cell envelope] → VALt2r_no_2_rvs_complex [cytoplasm]

1212. PAS_chr1-1_0044 Signal peptidase
   H2O [cytoplasm] + PAS_chr1-1_0044_translocate_3 [cytoplasm] → PAS_chr1-1_0044 [endoplasmic reticulum] + PAS_chr1-1_0044_sp [endoplasmic reticulum]

1213. PAS_chr1-1_0044_export sp to cytosol
   PAS_chr1-1_0044_sp [endoplasmic reticulum] → PAS_chr1-1_0044_sp [cytoplasm]

1214. PAS chr1-1 0044 OG M1 M9 ERADM sec Sbh1p Sss1p Ssh1p Cdc48p Ubx2p Ufd1p Npl4p complex
   8 Ubiquitin_for_Transfer [cytoplasm] + PAS_chr1-1_0044_OG_M1_M9_misf_G5 [endoplasmic reticulum] → 8 Ubiquitin [cytoplasm] + PAS_chr1-1_0044_OG_M1_M9_misf_G6 [cytoplasm]

1215. PAS chr1-1 0044 OG M1 M9 ERAD sec Dsk2p Rad23p Png1p Uba1p complex
   PAS_chr1-1_0044_OG_M1_M9_misf_G6 [cytoplasm] → 2 N-Acetyl-D-glucosamine 1-phosphate [cytoplasm] + 8 D-Mannose [endoplasmic reticulum] + PAS_chr1-1_0044_misfolding [cytoplasm]

1216. PAS_chr1-1_0044_OG_M1_M8_COPII_common_ERGLA_Sec12p_Sar1p_Sec23p_Sec24p_Erv29p COPII formation
   PAS_chr1-1_0044_OG_M1_M8_COP_coated [endoplasmic reticulum] → PAS_chr1-1_0044_OG_M1_M8_COP_coated [cytoplasm]

1217. PAS_chr1-1_0044_OG_M1_M8_COPII_common_ERGLA_Ypt1p_Uso1p_bug1p_Bet3p_Bet5p_Trs20p_Trs23p_Trs31p_Trs33p COPII fusion
   H2O [cytoplasm] + GTP [cytoplasm] + PAS_chr1-1_0044_OG_M1_M8_COP_coated [cytoplasm] → H+ [cytoplasm] + Phosphate [cytoplasm] + GDP [cytoplasm] + PAS_chr1-1_0044_OG_M1_M8 [Golgi]

1218. PAS chr1-1 0044 OG M1 M8 GNG G4 GOG G1 mature GLER COPI formation Arf1p Gea2p Rer1p Erd2p Cop1p Sec26p Sec27p Sec21p Ret2p Sec28p Ret3p
   2 H2O [cytoplasm] + 2 GTP [cytoplasm] + PAS_chr1-1_0044_OG_M1_M8_GNG_G4_GOG_G1_mature [Golgi] → 2 H+ [cytoplasm] + 2 Phosphate [cytoplasm] + 2 GDP [cytoplasm] + PAS_chr1-1_0044_OG_M1_M8_GNG_G4_GOG_G1_mature_COPI_G1 [cytoplasm]

1219. PAS chr1-1 0044 OG M1 M8 GNG G4 GOG G1 mature GLER COPI uncoating and fission Rer1p Ret2p Cop1p Sec27p Sec21p Bet1p
   PAS_chr1-1_0044_OG_M1_M8_GNG_G4_GOG_G1_mature_COPI_G1 [cytoplasm] → PAS_chr1-1_0044_mature [endoplasmic reticulum]

1220. PAS_chr1-1_0044_OG_M1_M8_GNG_G4_GOG_G1_mature_GLER3_final demand
   PAS_chr1-1_0044_mature [endoplasmic reticulum] → PAS_chr1-1_0044_folding [endoplasmic reticulum membrane]

1221. ACGPID_no_1_fwd_complex_formation
   PAS_chr1-1_0044_folding [endoplasmic reticulum membrane] → ACGPID_no_1_fwd_complex [cytoplasm]

1222. Importing PAS_chr1-1_0047 into m
   PAS_chr1-1_0047_peptide [cytoplasm] → PAS_chr1-1_0047_peptide [mitochondrion]

1223. export PAS_chr1-1_0047 subunit from m
   PAS_chr1-1_0047_subunit [mitochondrion] → PAS_chr1-1_0047_subunit [cytoplasm]

1224. export PAS_chr1-1_0047 subunit from m
   PAS_chr1-1_0047_subunit [mitochondrion] → PAS_chr1-1_0047_subunit [cytoplasm]

1225. Importing PAS_chr1-1_0050 into m
   PAS_chr1-1_0050_peptide [cytoplasm] → PAS_chr1-1_0050_peptide [mitochondrion]

1226. export PAS_chr1-1_0050 subunit from m
   PAS_chr1-1_0050_subunit [mitochondrion] → PAS_chr1-1_0050_subunit [cytoplasm]

1227. export PAS_chr1-1_0050 subunit from m
   PAS_chr1-1_0050_subunit [mitochondrion] → PAS_chr1-1_0050_subunit [cytoplasm]

1228. PAS_chr1-1_0063_Post_translation_PSTA_sec_BIP_NEFS_complex
   17 H2O [cytoplasm] + 17 ATP [cytoplasm] + PAS_chr1-1_0063_translocate_3 [cytoplasm] → 17 H+ [cytoplasm] + 17 Phosphate [cytoplasm] + 17 ADP [cytoplasm] + PAS_chr1-1_0063 [endoplasmic reticulum]

1229. PAS_chr1-1_0063_Signal peptidase
   H2O [cytoplasm] + PAS_chr1-1_0063_translocate_3 [cytoplasm] → PAS_chr1-1_0063 [endoplasmic reticulum] + PAS_chr1-1_0063_sp [endoplasmic reticulum]

1230. PAS_chr1-1_0063_export sp to cytosol
   PAS_chr1-1_0063_sp [endoplasmic reticulum] → PAS_chr1-1_0063_sp [cytoplasm]

1231. PAS_chr1-1_0063_ERADM_sec_Sbh1p_Sss1p_Ssh1p_Cdc48p_Ubx2p_Ufd1p_Npl4p_complex
   8 Ubiquitin_for_Transfer [cytoplasm] + PAS_chr1-1_0063_misf_G5 [endoplasmic reticulum] → 8 Ubiquitin [cytoplasm] + PAS_chr1-1_0063_misf_G6 [cytoplasm]

1232. PAS_chr1-1_0063_COPII_common_ERGLA_Sec12p_Sar1p_Sec23p_Sec24p_Erv29p COPII formation
   PAS_chr1-1_0063_COP_coated [endoplasmic reticulum] → PAS_chr1-1_0063_COP_coated [cytoplasm]

1233. PAS_chr1-1_0063_COPII_common_ERGLA_Ypt1p_Uso1p_bug1p_Bet3p_Bet5p_Trs20p_Trs23p_Trs31p_Trs33p COPII fusion
   H2O [cytoplasm] + GTP [cytoplasm] + PAS_chr1-1_0063_COP_coated [cytoplasm] → H+ [cytoplasm] + Phosphate [cytoplasm] + GDP [cytoplasm] + PAS_chr1-1_0063 [Golgi]

1234. PAS chr1-1 0063 mature GLER COPI formation Arf1p Gea2p Rer1p Erd2p Cop1p Sec26p Sec27p Sec21p Ret2p Sec28p Ret3p
   2 H2O [cytoplasm] + 2 GTP [cytoplasm] + PAS_chr1-1_0063_mature [Golgi] → 2 H+ [cytoplasm] + 2 Phosphate [cytoplasm] + 2 GDP [cytoplasm] + PAS_chr1-1_0063_mature_COPI_G1 [cytoplasm]

1235. PAS chr1-1 0063 mature GLER COPI uncoating and fission Rer1p Ret2p Cop1p Sec27p Sec21p Bet1p
   PAS_chr1-1_0063_mature_COPI_G1 [cytoplasm] → PAS_chr1-1_0063_mature [endoplasmic reticulum]

1236. PAS_chr1-1_0063_mature_GLER3_final demand
   PAS_chr1-1_0063_mature [endoplasmic reticulum] → PAS_chr1-1_0063_folding [endoplasmic reticulum membrane]

1237. NTP10_no_1_fwd_complex_formation
   PAS_chr1-1_0063_folding [endoplasmic reticulum membrane] → NTP10_no_1_fwd_complex [cytoplasm]

1238. NTP5_no_1_fwd_complex_formation
   PAS_chr1-1_0063_folding [endoplasmic reticulum membrane] → NTP5_no_1_fwd_complex [cytoplasm]

1239. NTP7_no_1_fwd_complex_formation
   PAS_chr1-1_0063_folding [endoplasmic reticulum membrane] → NTP7_no_1_fwd_complex [cytoplasm]

1240. NTP9_no_1_fwd_complex_formation
   PAS_chr1-1_0063_folding [endoplasmic reticulum membrane] → NTP9_no_1_fwd_complex [cytoplasm]

1241. NDP11_no_1_fwd_complex_formation
   PAS_chr1-1_0063_folding [endoplasmic reticulum membrane] → NDP11_no_1_fwd_complex [cytoplasm]

1242. NDP10_no_1_fwd_complex_formation
   PAS_chr1-1_0063_folding [endoplasmic reticulum membrane] → NDP10_no_1_fwd_complex [cytoplasm]

1243. NDP12_no_1_fwd_complex_formation
   PAS_chr1-1_0063_folding [endoplasmic reticulum membrane] → NDP12_no_1_fwd_complex [cytoplasm]

1244. NTP4_no_1_fwd_complex_formation
   PAS_chr1-1_0063_folding [endoplasmic reticulum membrane] → NTP4_no_1_fwd_complex [cytoplasm]

1245. ATPH1_no_1_fwd_complex_formation
   PAS_chr1-1_0063_folding [endoplasmic reticulum membrane] → ATPH1_no_1_fwd_complex [cytoplasm]

1246. NDP1_no_1_fwd_complex_formation
   PAS_chr1-1_0063_folding [endoplasmic reticulum membrane] → NDP1_no_1_fwd_complex [cytoplasm]

1247. NDP7_no_1_fwd_complex_formation
   PAS_chr1-1_0063_folding [endoplasmic reticulum membrane] → NDP7_no_1_fwd_complex [cytoplasm]

1248. GTPH1_no_1_fwd_complex_formation
   PAS_chr1-1_0063_folding [endoplasmic reticulum membrane] → GTPH1_no_1_fwd_complex [cytoplasm]

1249. NDP3_no_1_fwd_complex_formation
   PAS_chr1-1_0063_folding [endoplasmic reticulum membrane] → NDP3_no_1_fwd_complex [cytoplasm]

1250. UTPH1_no_1_fwd_complex_formation
   PAS_chr1-1_0063_folding [endoplasmic reticulum membrane] → UTPH1_no_1_fwd_complex [cytoplasm]

1251. PAS_chr1-1_0069_Post_translation_PSTA_sec_BIP_NEFS_complex
   14 H2O [cytoplasm] + 14 ATP [cytoplasm] + PAS_chr1-1_0069_translocate_3 [cytoplasm] → 14 H+ [cytoplasm] + 14 Phosphate [cytoplasm] + 14 ADP [cytoplasm] + PAS_chr1-1_0069 [endoplasmic reticulum]

1252. PAS_chr1-1_0069_Signal peptidase
   H2O [cytoplasm] + PAS_chr1-1_0069_translocate_3 [cytoplasm] → PAS_chr1-1_0069 [endoplasmic reticulum] + PAS_chr1-1_0069_sp [endoplasmic reticulum]

1253. PAS_chr1-1_0069_export sp to cytosol
   PAS_chr1-1_0069_sp [endoplasmic reticulum] → PAS_chr1-1_0069_sp [cytoplasm]

1254. PAS chr1-1 0069 OG M1 M9 ERADM sec Sbh1p Sss1p Ssh1p Cdc48p Ubx2p Ufd1p Npl4p complex
   8 Ubiquitin_for_Transfer [cytoplasm] + PAS_chr1-1_0069_OG_M1_M9_misf_G5 [endoplasmic reticulum] → 8 Ubiquitin [cytoplasm] + PAS_chr1-1_0069_OG_M1_M9_misf_G6 [cytoplasm]

1255. PAS chr1-1 0069 OG M1 M9 ERAD sec Dsk2p Rad23p Png1p Uba1p complex
   PAS_chr1-1_0069_OG_M1_M9_misf_G6 [cytoplasm] → 2 N-Acetyl-D-glucosamine 1-phosphate [cytoplasm] + 8 D-Mannose [endoplasmic reticulum] + PAS_chr1-1_0069_misfolding [cytoplasm]

1256. PAS_chr1-1_0069_OG_M1_M8_COPII_common_ERGLA_Sec12p_Sar1p_Sec23p_Sec24p_Erv29p COPII formation
   PAS_chr1-1_0069_OG_M1_M8_COP_coated [endoplasmic reticulum] → PAS_chr1-1_0069_OG_M1_M8_COP_coated [cytoplasm]

1257. PAS_chr1-1_0069_OG_M1_M8_COPII_common_ERGLA_Ypt1p_Uso1p_bug1p_Bet3p_Bet5p_Trs20p_Trs23p_Trs31p_Trs33p COPII fusion
   H2O [cytoplasm] + GTP [cytoplasm] + PAS_chr1-1_0069_OG_M1_M8_COP_coated [cytoplasm] → H+ [cytoplasm] + Phosphate [cytoplasm] + GDP [cytoplasm] + PAS_chr1-1_0069_OG_M1_M8 [Golgi]

1258. PAS chr1-1 0069 OG M1 M8 GNG G4 GOG G1 mature GLER COPI formation Arf1p Gea2p Rer1p Erd2p Cop1p Sec26p Sec27p Sec21p Ret2p Sec28p Ret3p
   2 H2O [cytoplasm] + 2 GTP [cytoplasm] + PAS_chr1-1_0069_OG_M1_M8_GNG_G4_GOG_G1_mature [Golgi] → 2 H+ [cytoplasm] + 2 Phosphate [cytoplasm] + 2 GDP [cytoplasm] + PAS_chr1-1_0069_OG_M1_M8_GNG_G4_GOG_G1_mature_COPI_G1 [cytoplasm]

1259. PAS chr1-1 0069 OG M1 M8 GNG G4 GOG G1 mature GLER COPI uncoating and fission Rer1p Ret2p Cop1p Sec27p Sec21p Bet1p
   PAS_chr1-1_0069_OG_M1_M8_GNG_G4_GOG_G1_mature_COPI_G1 [cytoplasm] → PAS_chr1-1_0069_mature [endoplasmic reticulum]

1260. PAS_chr1-1_0069_OG_M1_M8_GNG_G4_GOG_G1_mature_GLER3_final demand
   PAS_chr1-1_0069_mature [endoplasmic reticulum] → PAS_chr1-1_0069_folding [endoplasmic reticulum membrane]

1261. GLYCt2_no_1_fwd_complex_formation
   PAS_chr1-1_0069_folding [endoplasmic reticulum membrane] → GLYCt2_no_1_fwd_complex [cytoplasm]

1262. PAS_chr1-1_0081_Post_translation_PSTA_sec_BIP_NEFS_complex
   8 H2O [cytoplasm] + 8 ATP [cytoplasm] + PAS_chr1-1_0081_translocate_3 [cytoplasm] → 8 H+ [cytoplasm] + 8 Phosphate [cytoplasm] + 8 ADP [cytoplasm] + PAS_chr1-1_0081 [endoplasmic reticulum]

1263. PAS_chr1-1_0081_Signal peptidase
   H2O [cytoplasm] + PAS_chr1-1_0081_translocate_3 [cytoplasm] → PAS_chr1-1_0081 [endoplasmic reticulum] + PAS_chr1-1_0081_sp [endoplasmic reticulum]

1264. PAS_chr1-1_0081_export sp to cytosol
   PAS_chr1-1_0081_sp [endoplasmic reticulum] → PAS_chr1-1_0081_sp [cytoplasm]

1265. PAS_chr1-1_0081_Survaliancecplx formation of misfoled protein_Yos9p_Hrd1p_Hrd3p
   8 Ubiquitin_for_Transfer [cytoplasm] + PAS_chr1-1_0081_misf_G5 [endoplasmic reticulum] → 8 Ubiquitin [cytoplasm] + PAS_chr1-1_0081_misf_G6 [cytoplasm]

1266. PAS_chr1-1_0081_COPII_common_ERGLA_Sec12p_Sar1p_Sec23p_Sec24p_Erv29p COPII formation
   PAS_chr1-1_0081_COP_coated [endoplasmic reticulum] → PAS_chr1-1_0081_COP_coated [cytoplasm]

1267. PAS_chr1-1_0081_COPII_common_ERGLA_Ypt1p_Uso1p_bug1p_Bet3p_Bet5p_Trs20p_Trs23p_Trs31p_Trs33p COPII fusion
   H2O [cytoplasm] + GTP [cytoplasm] + PAS_chr1-1_0081_COP_coated [cytoplasm] → H+ [cytoplasm] + Phosphate [cytoplasm] + GDP [cytoplasm] + PAS_chr1-1_0081 [Golgi]

1268. PAS chr1-1 0081 mature transportFromGolgiToOthercompartment
   PAS_chr1-1_0081_mature [Golgi] → PAS_chr1-1_0081_folding [mitochondrion]

1269. H2Stm_no_1_fwd_complex_formation
   PAS_chr1-1_0081_folding [mitochondrion] → H2Stm_no_1_fwd_complex [cytoplasm]

1270. H2Stm_no_1_rvs_complex_formation
   PAS_chr1-1_0081_folding [mitochondrion] → H2Stm_no_1_rvs_complex [cytoplasm]

1271. OAAt2m_no_1_fwd_complex_formation
   PAS_chr1-1_0081_folding [mitochondrion] → OAAt2m_no_1_fwd_complex [cytoplasm]

1272. PAS_chr1-1_0103 Signal peptidase
   H2O [cytoplasm] + PAS_chr1-1_0103_translocate_3 [cytoplasm] → PAS_chr1-1_0103 [endoplasmic reticulum] + PAS_chr1-1_0103_sp [endoplasmic reticulum]

1273. PAS_chr1-1_0103_export sp to cytosol
   PAS_chr1-1_0103_sp [endoplasmic reticulum] → PAS_chr1-1_0103_sp [cytoplasm]

1274. PAS_chr1-1_0103_OG_M1_M9_Survaliancecplx formation of misfoled protein_Yos9p_Hrd1p_Hrd3p
   8 Ubiquitin_for_Transfer [cytoplasm] + PAS_chr1-1_0103_OG_M1_M9_misf_G5 [endoplasmic reticulum] → 8 Ubiquitin [cytoplasm] + PAS_chr1-1_0103_OG_M1_M9_misf_G6 [cytoplasm]

1275. PAS chr1-1 0103 OG M1 M9 ERAD sec Dsk2p Rad23p Png1p Uba1p complex
   PAS_chr1-1_0103_OG_M1_M9_misf_G6 [cytoplasm] → 2 N-Acetyl-D-glucosamine 1-phosphate [cytoplasm] + 9 D-Mannose [endoplasmic reticulum] + PAS_chr1-1_0103_misfolding [cytoplasm]

1276. PAS_chr1-1_0103_OG_M1_M8_COPII_common_ERGLA_Sec12p_Sar1p_Sec23p_Sec24p_Erv29p COPII formation
   PAS_chr1-1_0103_OG_M1_M8_COP_coated [endoplasmic reticulum] → PAS_chr1-1_0103_OG_M1_M8_COP_coated [cytoplasm]

1277. PAS_chr1-1_0103_OG_M1_M8_COPII_common_ERGLA_Ypt1p_Uso1p_Bet3p_Bet5p_Trs20p_Trs23p_Trs31p_Trs33p COPII fusion
   H2O [cytoplasm] + GTP [cytoplasm] + PAS_chr1-1_0103_OG_M1_M8_COP_coated [cytoplasm] → H+ [cytoplasm] + Phosphate [cytoplasm] + GDP [cytoplasm] + PAS_chr1-1_0103_OG_M1_M8 [Golgi]

1278. PAS chr1-1 0103 OG M1 M8 GNG G4 GOG G1 mature HDSVI Arf1p Pep12p Swa2p Chc1p Clc1p Apl4p Apl2p Apm1p Aps1p
   H2O [cytoplasm] + GTP [cytoplasm] + PAS_chr1-1_0103_OG_M1_M8_GNG_G4_GOG_G1_mature [Golgi] → H+ [cytoplasm] + Phosphate [cytoplasm] + GDP [cytoplasm] + PAS_chr1-1_0103_OG_M1_M8_GNG_G4_GOG_G1_mature [cell envelope]

1279. PAS chr1-1 0103 OG M1 M8 GNG G4 GOG G1 mature HDSVII Vps1p Chc1p Clc1p
   H2O [cytoplasm] + GTP [cytoplasm] + PAS_chr1-1_0103_OG_M1_M8_GNG_G4_GOG_G1_mature [cell envelope] → H+ [cytoplasm] + Phosphate [cytoplasm] + GDP [cytoplasm] + PAS_chr1-1_0103_folding [extracellular]

1280. CHTNDA_no_1_fwd_complex_formation
   PAS_chr1-1_0103_folding [extracellular] → CHTNDA_no_1_fwd_complex [cytoplasm]

1281. CHTNDAe_no_1_fwd_complex_formation
   PAS_chr1-1_0103_folding [extracellular] → CHTNDAe_no_1_fwd_complex [cytoplasm]

1282. PAS_chr1-1_0117_Post_translation_PSTA_sec_BIP_NEFS_complex
   31 H2O [cytoplasm] + 31 ATP [cytoplasm] + PAS_chr1-1_0117_translocate_3 [cytoplasm] → 31 H+ [cytoplasm] + 31 Phosphate [cytoplasm] + 31 ADP [cytoplasm] + PAS_chr1-1_0117 [endoplasmic reticulum]

1283. PAS_chr1-1_0117_Signal peptidase
   H2O [cytoplasm] + PAS_chr1-1_0117_translocate_3 [cytoplasm] → PAS_chr1-1_0117 [endoplasmic reticulum] + PAS_chr1-1_0117_sp [endoplasmic reticulum]

1284. PAS_chr1-1_0117_export sp to cytosol
   PAS_chr1-1_0117_sp [endoplasmic reticulum] → PAS_chr1-1_0117_sp [cytoplasm]

1285. PAS_chr1-1_0117_Survaliancecplx formation of misfoled protein_Yos9p_Hrd1p_Hrd3p
   8 Ubiquitin_for_Transfer [cytoplasm] + PAS_chr1-1_0117_misf_G5 [endoplasmic reticulum] → 8 Ubiquitin [cytoplasm] + PAS_chr1-1_0117_misf_G6 [cytoplasm]

1286. PAS_chr1-1_0117_COPII_common_ERGLA_Sec12p_Sar1p_Sec23p_Sec24p_Erv29p COPII formation
   PAS_chr1-1_0117_COP_coated [endoplasmic reticulum] → PAS_chr1-1_0117_COP_coated [cytoplasm]

1287. PAS_chr1-1_0117_COPII_common_ERGLA_Ypt1p_Uso1p_bug1p_Bet3p_Bet5p_Trs20p_Trs23p_Trs31p_Trs33p COPII fusion
   H2O [cytoplasm] + GTP [cytoplasm] + PAS_chr1-1_0117_COP_coated [cytoplasm] → H+ [cytoplasm] + Phosphate [cytoplasm] + GDP [cytoplasm] + PAS_chr1-1_0117 [Golgi]

1288. PAS chr1-1 0117 mature LDSV Arf1p Sec3p Sec5p Sec6p Sec8p Sec10p Sec15p Exo70p Exo84p Sec4p Chc1p Clc1p
   H2O [cytoplasm] + GTP [cytoplasm] + PAS_chr1-1_0117_mature [Golgi] → H+ [cytoplasm] + Phosphate [cytoplasm] + GDP [cytoplasm] + PAS_chr1-1_0117_folding [cell envelope]

1289. NTP1_no_7_fwd_complex_formation
   PAS_chr1-1_0117_folding [cell envelope] → NTP1_no_7_fwd_complex [cytoplasm]

1290. Importing PAS_chr1-1_0124 into m
   PAS_chr1-1_0124_peptide [cytoplasm] → PAS_chr1-1_0124_peptide [mitochondrion]

1291. export PAS_chr1-1_0124 subunit from m
   PAS_chr1-1_0124_subunit [mitochondrion] → PAS_chr1-1_0124_subunit [cytoplasm]

1292. export PAS_chr1-1_0124 subunit from m
   PAS_chr1-1_0124_subunit [mitochondrion] → PAS_chr1-1_0124_subunit [cytoplasm]

1293. PAS_chr1-1_0127 Signal peptidase
   H2O [cytoplasm] + PAS_chr1-1_0127_translocate_3 [cytoplasm] → PAS_chr1-1_0127 [endoplasmic reticulum] + PAS_chr1-1_0127_sp [endoplasmic reticulum]

1294. PAS_chr1-1_0127_export sp to cytosol
   PAS_chr1-1_0127_sp [endoplasmic reticulum] → PAS_chr1-1_0127_sp [cytoplasm]

1295. PAS_chr1-1_0127_M9_Survaliancecplx formation of misfoled protein_Yos9p_Hrd1p_Hrd3p
   8 Ubiquitin_for_Transfer [cytoplasm] + PAS_chr1-1_0127_M9_misf_G5 [endoplasmic reticulum] → 8 Ubiquitin [cytoplasm] + PAS_chr1-1_0127_M9_misf_G6 [cytoplasm]

1296. PAS chr1-1 0127 M9 ERAD sec Dsk2p Rad23p Png1p Uba1p complex
   PAS_chr1-1_0127_M9_misf_G6 [cytoplasm] → 2 N-Acetyl-D-glucosamine 1-phosphate [cytoplasm] + 7 D-Mannose [endoplasmic reticulum] + PAS_chr1-1_0127_misfolding [cytoplasm]

1297. PAS_chr1-1_0127_M8_COPII_common_ERGLA_Sec12p_Sar1p_Sec23p_Sec24p_Erv29p COPII formation
   PAS_chr1-1_0127_M8_COP_coated [endoplasmic reticulum] → PAS_chr1-1_0127_M8_COP_coated [cytoplasm]

1298. PAS_chr1-1_0127_M8_COPII_common_ERGLA_Ypt1p_Uso1p_Bet3p_Bet5p_Trs20p_Trs23p_Trs31p_Trs33p COPII fusion
   H2O [cytoplasm] + GTP [cytoplasm] + PAS_chr1-1_0127_M8_COP_coated [cytoplasm] → H+ [cytoplasm] + Phosphate [cytoplasm] + GDP [cytoplasm] + PAS_chr1-1_0127_M8 [Golgi]

1299. PAS chr1-1 0127 M8 GNG G4 mature HDSVI Arf1p Pep12p Swa2p Chc1p Clc1p Apl4p Apl2p Apm1p Aps1p
   H2O [cytoplasm] + GTP [cytoplasm] + PAS_chr1-1_0127_M8_GNG_G4_mature [Golgi] → H+ [cytoplasm] + Phosphate [cytoplasm] + GDP [cytoplasm] + PAS_chr1-1_0127_M8_GNG_G4_mature [cell envelope]

1300. PAS chr1-1 0127 M8 GNG G4 mature HDSVII Vps1p Chc1p Clc1p
   H2O [cytoplasm] + GTP [cytoplasm] + PAS_chr1-1_0127_M8_GNG_G4_mature [cell envelope] → H+ [cytoplasm] + Phosphate [cytoplasm] + GDP [cytoplasm] + PAS_chr1-1_0127_folding [extracellular]

1301. BBHOX_no_1_fwd_complex_formation
   PAS_chr1-1_0127_folding [extracellular] → BBHOX_no_1_fwd_complex [cytoplasm]

1302. Importing PAS_chr1-1_0129 into m
   PAS_chr1-1_0129_peptide [cytoplasm] → PAS_chr1-1_0129_peptide [mitochondrion]

1303. export PAS_chr1-1_0129 subunit from m
   PAS_chr1-1_0129_subunit [mitochondrion] → PAS_chr1-1_0129_subunit [cytoplasm]

1304. export PAS_chr1-1_0129 subunit from m
   PAS_chr1-1_0129_subunit [mitochondrion] → PAS_chr1-1_0129_subunit [cytoplasm]

1305. Importing PAS_chr1-1_0155 into n
   PAS_chr1-1_0155_peptide [cytoplasm] → PAS_chr1-1_0155_peptide [nucleus]

1306. export PAS_chr1-1_0155 subunit from n
   PAS_chr1-1_0155_subunit [nucleus] → PAS_chr1-1_0155_subunit [cytoplasm]

1307. export PAS_chr1-1_0155 subunit from n
   PAS_chr1-1_0155_subunit [nucleus] → PAS_chr1-1_0155_subunit [cytoplasm]

1308. PAS_chr1-1_0158_Post_translation_PSTA_sec_BIP_NEFS_complex
   7 H2O [cytoplasm] + 7 ATP [cytoplasm] + PAS_chr1-1_0158_translocate_3 [cytoplasm] → 7 H+ [cytoplasm] + 7 Phosphate [cytoplasm] + 7 ADP [cytoplasm] + PAS_chr1-1_0158 [endoplasmic reticulum]

1309. PAS_chr1-1_0158_Signal peptidase
   H2O [cytoplasm] + PAS_chr1-1_0158_translocate_3 [cytoplasm] → PAS_chr1-1_0158 [endoplasmic reticulum] + PAS_chr1-1_0158_sp [endoplasmic reticulum]

1310. PAS_chr1-1_0158_export sp to cytosol
   PAS_chr1-1_0158_sp [endoplasmic reticulum] → PAS_chr1-1_0158_sp [cytoplasm]

1311. PAS_chr1-1_0158_Survaliancecplx formation of misfoled protein_Yos9p_Hrd1p_Hrd3p
   8 Ubiquitin_for_Transfer [cytoplasm] + PAS_chr1-1_0158_misf_G5 [endoplasmic reticulum] → 8 Ubiquitin [cytoplasm] + PAS_chr1-1_0158_misf_G6 [cytoplasm]

1312. PAS_chr1-1_0158_COPII_common_ERGLA_Sec12p_Sar1p_Sec23p_Sec24p_Erv29p COPII formation
   PAS_chr1-1_0158_COP_coated [endoplasmic reticulum] → PAS_chr1-1_0158_COP_coated [cytoplasm]

1313. PAS_chr1-1_0158_COPII_common_ERGLA_Ypt1p_Uso1p_bug1p_Bet3p_Bet5p_Trs20p_Trs23p_Trs31p_Trs33p COPII fusion
   H2O [cytoplasm] + GTP [cytoplasm] + PAS_chr1-1_0158_COP_coated [cytoplasm] → H+ [cytoplasm] + Phosphate [cytoplasm] + GDP [cytoplasm] + PAS_chr1-1_0158 [Golgi]

1314. PAS chr1-1 0158 mature LDSV Arf1p Sec3p Sec5p Sec6p Sec8p Sec10p Sec15p Exo70p Exo84p Sec4p Chc1p Clc1p
   H2O [cytoplasm] + GTP [cytoplasm] + PAS_chr1-1_0158_mature [Golgi] → H+ [cytoplasm] + Phosphate [cytoplasm] + GDP [cytoplasm] + PAS_chr1-1_0158_folding [cell envelope]

1315. NH4ti_no_1_fwd_complex_formation
   PAS_chr1-1_0158_folding [cell envelope] → NH4ti_no_1_fwd_complex [cytoplasm]

1316. Importing PAS_chr1-1_0169 into m
   PAS_chr1-1_0169_peptide [cytoplasm] → PAS_chr1-1_0169_peptide [mitochondrion]

1317. export PAS_chr1-1_0169 subunit from m
   PAS_chr1-1_0169_subunit [mitochondrion] → PAS_chr1-1_0169_subunit [cytoplasm]

1318. export PAS_chr1-1_0169 subunit from m
   PAS_chr1-1_0169_subunit [mitochondrion] → PAS_chr1-1_0169_subunit [cytoplasm]

1319. PAS_chr1-1_0172_Post_translation_PSTA_sec_BIP_NEFS_complex
   3 H2O [cytoplasm] + 3 ATP [cytoplasm] + PAS_chr1-1_0172_translocate_3 [cytoplasm] → 3 H+ [cytoplasm] + 3 Phosphate [cytoplasm] + 3 ADP [cytoplasm] + PAS_chr1-1_0172 [endoplasmic reticulum]

1320. PAS_chr1-1_0172_Signal peptidase
   H2O [cytoplasm] + PAS_chr1-1_0172_translocate_3 [cytoplasm] → PAS_chr1-1_0172 [endoplasmic reticulum] + PAS_chr1-1_0172_sp [endoplasmic reticulum]